Pathway: Metabolic pathways - Melittangium boletus (part 4 of 9)
KEGG pathway mbd01100
Organism: Melittangium boletus (Prokaryotes > Bacteria > Myxococcota > Melittangium)
Derived from the reference map by orthology, which does not show that the pathway is active here.
Only part of this genome's gene assignments is listed here.

Reductive citrate cycle (Arnon-Buchanan cycle) (module M00173, partly present):
4) Oxaloacetate <=> (S)-Malate. Reaction R00342 (MEBOL_006870), as in step 10 of module M00009.
5) (S)-Malate <=> Fumarate. Reaction R01082 (MEBOL_003831, MEBOL_002095), as in step 9 of module M00009.
6) Fumarate <=> Succinate. Reaction R02164 (MEBOL_006871, MEBOL_006872, MEBOL_004514), as in step 8 of module M00009.
7) Succinate <=> Succinyl-CoA. Reaction R00405 (MEBOL_006874, MEBOL_006873), as in step 7 of module M00009.
8) Succinyl-CoA <=> 2-Oxoglutarate. Reaction R01197.
9) 2-Oxoglutarate <=> Isocitrate. Reaction R00267 (MEBOL_006869), as in step 3 of module M00009.
10) Isocitrate <=> cis-Aconitate. Reaction R01900 (MEBOL_004872), as in step 2 of module M00009.
11) cis-Aconitate <=> Citrate. Reaction R01325 (MEBOL_004872), as in step 2 of module M00009.
12) Citrate <=> (3S)-Citryl-CoA. Reaction R01322.
13) (3S)-Citryl-CoA <=> Oxaloacetate + Acetyl-CoA. Reaction R00354.

Riboflavin biosynthesis, plants and bacteria, GTP => riboflavin/FMN/FAD (module M00125, partly present):
1) GTP <=> 2,5-Diamino-6-(5-phospho-D-ribosylamino)pyrimidin-4(3H)-one. GTP + 4 H2O <=> Formate + 2,5-Diamino-6-(5-phospho-D-ribosylamino)pyrimidin-4(3H)-one + 2 Orthophosphate (R00425, EC 3.5.4.25). Catalysed by GTP cyclohydrolase II: MEBOL_005784, MEBOL_006207; 3,4-dihydroxy 2-butanone 4-phosphate synthase / GTP cyclohydrolase II: MEBOL_005973.
2) 2,5-Diamino-6-(5-phospho-D-ribosylamino)pyrimidin-4(3H)-one <=> 5-Amino-6-(5'-phosphoribosylamino)uracil. 2,5-Diamino-6-(5-phospho-D-ribosylamino)pyrimidin-4(3H)-one + H2O <=> 5-Amino-6-(5'-phosphoribosylamino)uracil + Ammonia (R03459, EC 3.5.4.26). Catalysed by diaminohydroxyphosphoribosylaminopyrimidine deaminase / 5-amino-6-(5-phosphoribosylamino)uracil reductase: MEBOL_005970.
3) 5-Amino-6-(5'-phosphoribosylamino)uracil <=> 5-Amino-6-(5'-phospho-D-ribitylamino)uracil. 5-Amino-6-(5'-phospho-D-ribitylamino)uracil + NADP+ <=> 5-Amino-6-(5'-phosphoribosylamino)uracil + NADPH + H+ (R03458, EC 1.1.1.193). Catalysed by diaminohydroxyphosphoribosylaminopyrimidine deaminase / 5-amino-6-(5-phosphoribosylamino)uracil reductase: MEBOL_005970.
4) 5-Amino-6-(5'-phospho-D-ribitylamino)uracil <=> 5-Amino-6-(1-D-ribitylamino)uracil. Reaction R07280.
5) New starting compound: D-Ribulose 5-phosphate <=> L-3,4-Dihydroxybutan-2-one 4-phosphate. D-Ribulose 5-phosphate <=> L-3,4-Dihydroxybutan-2-one 4-phosphate + Formate (R07281, EC 4.1.99.12). Catalysed by 3,4-dihydroxy 2-butanone 4-phosphate synthase / GTP cyclohydrolase II: MEBOL_005973.
6) 5-Amino-6-(1-D-ribitylamino)uracil + L-3,4-Dihydroxybutan-2-one 4-phosphate <=> 6,7-Dimethyl-8-(D-ribityl)lumazine. 5-Amino-6-(1-D-ribitylamino)uracil + L-3,4-Dihydroxybutan-2-one 4-phosphate <=> 6,7-Dimethyl-8-(D-ribityl)lumazine + 2 H2O + Orthophosphate (R04457, EC 2.5.1.78). Catalysed by 6,7-dimethyl-8-ribityllumazine synthase: MEBOL_005974.
7) 6,7-Dimethyl-8-(D-ribityl)lumazine <=> Riboflavin. 2 6,7-Dimethyl-8-(D-ribityl)lumazine <=> Riboflavin + 5-Amino-6-(1-D-ribitylamino)uracil (R00066, EC 2.5.1.9). Catalysed by riboflavin synthase: MEBOL_005972.
8) Riboflavin <=> FMN. ATP + Riboflavin <=> ADP + FMN (R00549, EC 2.7.1.26). Catalysed by riboflavin kinase / FMN adenylyltransferase: MEBOL_001444.
9) FMN <=> FAD. ATP + FMN <=> Diphosphate + FAD (R00161, EC 2.7.7.2). Catalysed by riboflavin kinase / FMN adenylyltransferase: MEBOL_001444.

Methionine salvage pathway (module M00034, partly present):
1) L-Methionine <=> S-Adenosyl-L-methionine. Orthophosphate + Diphosphate + S-Adenosyl-L-methionine <=> ATP + L-Methionine + H2O (R00177, EC 2.5.1.6). Catalysed by S-adenosylmethionine synthetase: MEBOL_002265.
2) S-Adenosyl-L-methionine <=> S-Adenosylmethioninamine. Reaction R00178 (MEBOL_004664), as in step 3 of module M00133.
3) S-Adenosylmethioninamine <=> 5'-Methylthioadenosine. Reaction R01920 (MEBOL_004668, MEBOL_006535, MEBOL_006844, MEBOL_006845, MEBOL_006916, MEBOL_007557), as in step 4 of module M00133.
4) 5'-Methylthioadenosine <=> 5-Methylthio-D-ribose. Reaction R01401.
5) 5-Methylthio-D-ribose <=> S-Methyl-5-thio-D-ribose 1-phosphate. Reaction R04143.
* Alternative to steps 4-5: 5'-Methylthioadenosine <=> S-Methyl-5-thio-D-ribose 1-phosphate. 5'-Methylthioadenosine + Orthophosphate <=> Adenine + S-Methyl-5-thio-D-ribose 1-phosphate (R01402, EC 2.4.2.28). Catalysed by 5'-methylthioadenosine phosphorylase: MEBOL_000370, MEBOL_003065; purine-nucleoside/S-methyl-5'-thioadenosine phosphorylase / adenosine deaminase: MEBOL_000178.
6) S-Methyl-5-thio-D-ribose 1-phosphate <=> S-Methyl-5-thio-D-ribulose 1-phosphate (R04420, EC 5.3.1.23). Catalysed by methylthioribose-1-phosphate isomerase: MEBOL_003067.
7) S-Methyl-5-thio-D-ribulose 1-phosphate <=> 2,3-Diketo-5-methylthiopentyl-1-phosphate. S-Methyl-5-thio-D-ribulose 1-phosphate <=> 2,3-Diketo-5-methylthiopentyl-1-phosphate + H2O (R07392, EC 4.2.1.109). Catalysed by methylthioribulose-1-phosphate dehydratase: MEBOL_003780.
8) 2,3-Diketo-5-methylthiopentyl-1-phosphate <=> 2-Hydroxy-3-keto-5-methylthiopentenyl-1-phosphate. Reaction R07393.
9) 2-Hydroxy-3-keto-5-methylthiopentenyl-1-phosphate <=> 1,2-Dihydroxy-5-(methylthio)pent-1-en-3-one. Reaction R07394.
* Alternative to steps 8-9: 2,3-Diketo-5-methylthiopentyl-1-phosphate <=> 1,2-Dihydroxy-5-(methylthio)pent-1-en-3-one. 2,3-Diketo-5-methylthiopentyl-1-phosphate + H2O <=> 1,2-Dihydroxy-5-(methylthio)pent-1-en-3-one + Orthophosphate (R07395, EC 3.1.3.77). Catalysed by enolase-phosphatase E1: MEBOL_003782.
10) 1,2-Dihydroxy-5-(methylthio)pent-1-en-3-one <=> 4-Methylthio-2-oxobutanoic acid. 1,2-Dihydroxy-5-(methylthio)pent-1-en-3-one + Oxygen <=> 4-Methylthio-2-oxobutanoic acid + Formate (R07364, EC 1.13.11.54). Catalysed by 1,2-dihydroxy-3-keto-5-methylthiopentene dioxygenase: MEBOL_003781.
11) 4-Methylthio-2-oxobutanoic acid => L-Methionine. Reaction R07396 or R12507.

Gluconeogenesis, oxaloacetate => fructose-6P (module M00003, partly present):
1) Oxaloacetate <=> Phosphoenolpyruvate. GTP + Oxaloacetate <=> GDP + Phosphoenolpyruvate + CO2 (R00431, EC 4.1.1.32). Catalysed by phosphoenolpyruvate carboxykinase (GTP): MEBOL_004731. Alternatively: ITP + Oxaloacetate <=> IDP + Phosphoenolpyruvate + CO2 (R00726, EC 4.1.1.32). Catalysed by phosphoenolpyruvate carboxykinase (GTP): MEBOL_004731.
2) Phosphoenolpyruvate <=> 2-Phospho-D-glycerate. Reaction R00658 (MEBOL_007902), as in step 9 of module M00001.
3) 2-Phospho-D-glycerate <=> 3-Phospho-D-glycerate. Reaction R01518 (MEBOL_002651, MEBOL_000474), as in step 8 of module M00001.
4) 3-Phospho-D-glycerate <=> 3-Phospho-D-glyceroyl phosphate. Reaction R01512 (MEBOL_000341), as in step 7 of module M00001.
5) 3-Phospho-D-glyceroyl phosphate <=> D-Glyceraldehyde 3-phosphate. Reaction R01061 (MEBOL_000342), as in step 6 of module M00001.
6) D-Glyceraldehyde 3-phosphate <=> Glycerone phosphate. Reaction R01015 (MEBOL_000340), as in step 5 of module M00001.
7) Glycerone phosphate + D-Glyceraldehyde 3-phosphate <=> D-Fructose 1,6-bisphosphate. Reaction R01068 (MEBOL_007344), as in step 4 of module M00001.
8) D-Fructose 1,6-bisphosphate <=> D-Fructose 6-phosphate. Reaction R00762.

Menaquinone biosynthesis, chorismate (+ polyprenyl-PP) => menaquinol (module M00116, partly present):
1) Chorismate <=> Isochorismate (R01717, EC 5.4.4.2). Catalysed by isochorismate synthase: MEBOL_000926; menaquinone-specific isochorismate synthase: MEBOL_006857.
2) Isochorismate <=> 2-Succinyl-5-enolpyruvyl-6-hydroxy-3-cyclohexene-1-carboxylate. Isochorismate + 2-Oxoglutarate <=> 2-Succinyl-5-enolpyruvyl-6-hydroxy-3-cyclohexene-1-carboxylate + CO2 (R08165, EC 2.2.1.9). Catalysed by 2-succinyl-5-enolpyruvyl-6-hydroxy-3-cyclohexene-1-carboxylate synthase: MEBOL_006858.
3) 2-Succinyl-5-enolpyruvyl-6-hydroxy-3-cyclohexene-1-carboxylate <=> (1R,6R)-6-Hydroxy-2-succinylcyclohexa-2,4-diene-1-carboxylate. 2-Succinyl-5-enolpyruvyl-6-hydroxy-3-cyclohexene-1-carboxylate <=> (1R,6R)-6-Hydroxy-2-succinylcyclohexa-2,4-diene-1-carboxylate + Pyruvate (R08166, EC 4.2.99.20). Catalysed by 2-succinyl-6-hydroxy-2,4-cyclohexadiene-1-carboxylate synthase: MEBOL_006859.
4) (1R,6R)-6-Hydroxy-2-succinylcyclohexa-2,4-diene-1-carboxylate <=> 2-Succinylbenzoate. 2-Succinylbenzoate + H2O <=> (1R,6R)-6-Hydroxy-2-succinylcyclohexa-2,4-diene-1-carboxylate (R04031, EC 4.2.1.113). Catalysed by o-succinylbenzoate synthase: MEBOL_006861.
5) 2-Succinylbenzoate <=> 2-Succinylbenzoyl-CoA. ATP + 2-Succinylbenzoate + CoA <=> AMP + Diphosphate + 2-Succinylbenzoyl-CoA (R04030, EC 6.2.1.26). Catalysed by o-succinylbenzoate---CoA ligase: MEBOL_006862.
6) 2-Succinylbenzoyl-CoA <=> 1,4-Dihydroxy-2-naphthoyl-CoA. 2-Succinylbenzoyl-CoA <=> 1,4-Dihydroxy-2-naphthoyl-CoA + H2O (R07263, EC 4.1.3.36). Catalysed by naphthoate synthase: MEBOL_006676.
7) 1,4-Dihydroxy-2-naphthoyl-CoA <=> 1,4-Dihydroxy-2-naphthoate. Reaction R07262.
8) 1,4-Dihydroxy-2-naphthoate + all-trans-Polyprenyl diphosphate <=> Demethylmenaquinol. all-trans-Polyprenyl diphosphate + 1,4-Dihydroxy-2-naphthoate <=> Demethylmenaquinol + Diphosphate + CO2 (R10757, EC 2.5.1.74). Catalysed by 1,4-dihydroxy-2-naphthoate polyprenyltransferase: MEBOL_005167, MEBOL_006860.
9) Demethylmenaquinol <=> Menaquinol. Demethylmenaquinol + S-Adenosyl-L-methionine <=> Menaquinol + S-Adenosyl-L-homocysteine (R09736, EC 2.1.1.163). Catalysed by demethylmenaquinone methyltransferase / 2-methoxy-6-polyprenyl-1,4-benzoquinol methylase: MEBOL_006856.

Methionine biosynthesis, aspartate => homoserine => methionine (module M00017, partly present):
1) L-Aspartate <=> 4-Phospho-L-aspartate. Reaction R00480 (MEBOL_005896, MEBOL_006725), as in step 1 of module M00016.
2) 4-Phospho-L-aspartate <=> L-Aspartate 4-semialdehyde. Reaction R02291 (MEBOL_000116, MEBOL_000757), as in step 2 of module M00016.
3) L-Aspartate 4-semialdehyde <=> L-Homoserine. Reaction R01773 (MEBOL_006329), as in step 3 of module M00018. Alternatively: Reaction R01775 (MEBOL_006329), as in step 3 of module M00018.
4) L-Homoserine <=> O-Succinyl-L-homoserine. Succinyl-CoA + L-Homoserine <=> CoA + O-Succinyl-L-homoserine (R01777, EC 2.3.1.46). Catalysed by homoserine O-acetyltransferase/O-succinyltransferase: MEBOL_001594.
5) O-Succinyl-L-homoserine <=> L-Cystathionine. O-Succinyl-L-homoserine + L-Cysteine <=> L-Cystathionine + Succinate (R03260, EC 2.5.1.48). Catalysed by cystathionine gamma-synthase: MEBOL_000916.
6) From the product of step 3: L-Homoserine <=> O-Phospho-L-homoserine. Reaction R01771 (MEBOL_000794), as in step 4 of module M00018.
7) O-Phospho-L-homoserine <=> L-Cystathionine. Reaction R13363.
8) L-Cystathionine <=> L-Homocysteine. Reaction R01286.
9) L-Homocysteine <=> L-Methionine. 5-Methyltetrahydrofolate + L-Homocysteine <=> Tetrahydrofolate + L-Methionine (R00946, EC 2.1.1.13). Catalysed by 5-methyltetrahydrofolate--homocysteine methyltransferase: MEBOL_000021, MEBOL_000022.

Photorespiration (module M00532, partly present):
1) D-Ribulose 1,5-bisphosphate <=> 2-Phosphoglycolate + 3-Phospho-D-glycerate. Reaction R03140.
2) 2-Phosphoglycolate <=> Glycolate. 2-Phosphoglycolate + H2O <=> Glycolate + Orthophosphate (R01334, EC 3.1.3.18). Catalysed by phosphoglycolate phosphatase: MEBOL_000109, MEBOL_000372, MEBOL_000951, MEBOL_002586, MEBOL_008007.
3) Glycolate + Oxygen <=> Glyoxylate + Hydrogen peroxide (R00475, EC 1.1.3.15). Catalysed by glycolate dehydrogenase FAD-linked subunit: MEBOL_000258, MEBOL_005248.
4) Hydrogen peroxide => Oxygen. 2 Hydrogen peroxide <=> Oxygen + 2 H2O (R00009, EC 1.11.1.6). Catalysed by catalase: MEBOL_001391, MEBOL_005479, MEBOL_005618.
5) From the product of step 3: Glyoxylate + L-Glutamate <=> 2-Oxoglutarate + Glycine. Glycine + 2-Oxoglutarate <=> Glyoxylate + L-Glutamate (R00372, EC 2.6.1.44, 2.6.1.-). Catalysed by alanine-glyoxylate transaminase / serine-glyoxylate transaminase / serine-pyruvate transaminase: MEBOL_002944; 2-aminoadipate transaminase: MEBOL_004295.
* Alternative to step 5: Glyoxylate <=> Glycine. L-Alanine + Glyoxylate <=> Pyruvate + Glycine (R00369, EC 2.6.1.44, 2.6.1.-). Catalysed by alanine-glyoxylate transaminase / serine-glyoxylate transaminase / serine-pyruvate transaminase: MEBOL_002944; 2-aminoadipate transaminase: MEBOL_004295.
6) Glycine <=> L-Serine. 5,10-Methylenetetrahydrofolate + Glycine + H2O <=> Tetrahydrofolate + L-Serine (R00945, EC 2.1.2.1). Catalysed by glycine hydroxymethyltransferase: MEBOL_005968.
7) L-Serine + Glyoxylate <=> Hydroxypyruvate + Glycine (R00588, EC 2.6.1.45). Catalysed by alanine-glyoxylate transaminase / serine-glyoxylate transaminase / serine-pyruvate transaminase: MEBOL_002944.
8) Hydroxypyruvate <=> D-Glycerate. D-Glycerate + NAD+ <=> Hydroxypyruvate + NADH + H+ (R01388, EC 1.1.1.26). Catalysed by glyoxylate reductase: MEBOL_005481.
9) D-Glycerate <=> 3-Phospho-D-glycerate. Reaction R01514.
10) From the product of step 7: Glycine <=> Ammonia. Reaction R01221 (MEBOL_000132, MEBOL_006201, MEBOL_000134, MEBOL_000133), as in step 4 of module M00621.

Heme biosynthesis, bacteria, glutamyl-tRNA => coproporphyrin III => heme (module M00926, partly present):
1) L-Glutamyl-tRNA(Glu) <=> (S)-4-Amino-5-oxopentanoate. Reaction R04109 (MEBOL_000577), as in step 2 of module M00121.
2) (S)-4-Amino-5-oxopentanoate <=> 5-Aminolevulinate. Reaction R02272 (MEBOL_003822), as in step 3 of module M00121.
3) 5-Aminolevulinate <=> Porphobilinogen. Reaction R00036 (MEBOL_006353), as in step 4 of module M00121.
4) Porphobilinogen <=> Hydroxymethylbilane. Reaction R00084 (MEBOL_000576), as in step 5 of module M00121.
5) Hydroxymethylbilane <=> Uroporphyrinogen III. Reaction R03165 (MEBOL_000575), as in step 6 of module M00121.
6) Uroporphyrinogen III <=> Coproporphyrinogen III. Reaction R03197 (MEBOL_005461), as in step 7 of module M00121.
7) Coproporphyrinogen III <=> Coproporphyrin III. Coproporphyrinogen III + 3 Oxygen <=> Coproporphyrin III + 3 Hydrogen peroxide (R04178, EC 1.3.3.15). Catalysed by protoporphyrinogen/coproporphyrinogen III oxidase: MEBOL_004781.
8) Coproporphyrin III <=> Fe-coproporphyrin III. Fe-coproporphyrin III + 2 H+ <=> Coproporphyrin III + Fe2+ (R11329, EC 4.99.1.9). Catalysed by protoporphyrin/coproporphyrin ferrochelatase: MEBOL_005088.
9) Fe-coproporphyrin III <=> Heme. Reaction R11522.

Leucine degradation, leucine => acetoacetate + acetyl-CoA (module M00036, partly present):
1) L-Leucine <=> 4-Methyl-2-oxopentanoate. L-Leucine + 2-Oxoglutarate <=> 4-Methyl-2-oxopentanoate + L-Glutamate (R01090, EC 2.6.1.42). Catalysed by branched-chain amino acid aminotransferase: MEBOL_000187, MEBOL_003207, MEBOL_004288, MEBOL_005160.
2) 4-Methyl-2-oxopentanoate + Enzyme N6-(lipoyl)lysine => [Dihydrolipoyllysine-residue (2-methylpropanoyl)transferase] S-(3-methylbutanoyl)dihydrolipoyllysine. 4-Methyl-2-oxopentanoate + Thiamin diphosphate <=> 3-Methyl-1-hydroxybutyl-ThPP + CO2 (R07601, EC 1.2.4.4). Catalysed by 2-oxoisovalerate dehydrogenase E1 component subunit alpha: MEBOL_007960; 2-oxoisovalerate dehydrogenase E1 component subunit beta: MEBOL_007961. Then: 3-Methyl-1-hydroxybutyl-ThPP + Enzyme N6-(lipoyl)lysine <=> [Dihydrolipoyllysine-residue (2-methylpropanoyl)transferase] S-(3-methylbutanoyl)dihydrolipoyllysine + Thiamin diphosphate (R07602, EC 1.2.4.4). Catalysed by 2-oxoisovalerate dehydrogenase E1 component subunit alpha: MEBOL_007960; 2-oxoisovalerate dehydrogenase E1 component subunit beta: MEBOL_007961.
3) [Dihydrolipoyllysine-residue (2-methylpropanoyl)transferase] S-(3-methylbutanoyl)dihydrolipoyllysine <=> 3-Methylbutanoyl-CoA + Enzyme N6-(dihydrolipoyl)lysine. Reaction R04097.
4) Enzyme N6-(dihydrolipoyl)lysine <=> Enzyme N6-(lipoyl)lysine. Reaction R07618 (MEBOL_006201), as in step 6 of module M00009.
5) From the product of step 3: 3-Methylbutanoyl-CoA <=> 3-Methylcrotonyl-CoA. 3-Methylbutanoyl-CoA + FAD <=> 3-Methylcrotonyl-CoA + FADH2 (R04095, EC 1.3.8.7). Catalysed by acyl-CoA dehydrogenase: MEBOL_001614, MEBOL_006806.
6) 3-Methylcrotonyl-CoA <=> 3-Methylglutaconyl-CoA. ATP + 3-Methylcrotonyl-CoA + HCO3- <=> ADP + Orthophosphate + 3-Methylglutaconyl-CoA (R04138, EC 6.4.1.4). Catalysed by 3-methylcrotonyl-CoA carboxylase alpha subunit: MEBOL_006405; 3-methylcrotonyl-CoA carboxylase beta subunit: MEBOL_006406.
7) 3-Methylglutaconyl-CoA <=> (S)-3-Hydroxy-3-methylglutaryl-CoA. Reaction R02085.
8) (S)-3-Hydroxy-3-methylglutaryl-CoA <=> Acetoacetate. (S)-3-Hydroxy-3-methylglutaryl-CoA <=> Acetyl-CoA + Acetoacetate (R01360, EC 4.1.3.4). Catalysed by hydroxymethylglutaryl-CoA lyase: MEBOL_007335.

Siroheme biosynthesis, glutamyl-tRNA => siroheme (module M00846, partly present):
1) L-Glutamyl-tRNA(Glu) <=> (S)-4-Amino-5-oxopentanoate. Reaction R04109 (MEBOL_000577), as in step 2 of module M00121.
2) (S)-4-Amino-5-oxopentanoate <=> 5-Aminolevulinate. Reaction R02272 (MEBOL_003822), as in step 3 of module M00121.
3) 5-Aminolevulinate <=> Porphobilinogen. Reaction R00036 (MEBOL_006353), as in step 4 of module M00121.
4) Porphobilinogen <=> Hydroxymethylbilane. Reaction R00084 (MEBOL_000576), as in step 5 of module M00121.
5) Hydroxymethylbilane <=> Uroporphyrinogen III. Reaction R03165 (MEBOL_000575), as in step 6 of module M00121.
6) Uroporphyrinogen III <=> Precorrin 2. 2 S-Adenosyl-L-methionine + Uroporphyrinogen III <=> 2 S-Adenosyl-L-homocysteine + Precorrin 2 (R03194, EC 2.1.1.107). Catalysed by uroporphyrin-III C-methyltransferase: MEBOL_000031.
7) Precorrin 2 <=> Sirohydrochlorin. Precorrin 2 + NAD+ <=> Sirohydrochlorin + NADH + H+ (R03947, EC 1.3.1.76). Catalysed by precorrin-2 dehydrogenase: MEBOL_000032.
8) Sirohydrochlorin <=> Siroheme. Reaction R02864.

NAD biosynthesis, tryptophan => quinolinate => NAD (module M00912, partly present):
1) L-Tryptophan <=> L-Formylkynurenine. L-Tryptophan + Oxygen <=> L-Formylkynurenine (R00678, EC 1.13.11.11). Catalysed by tryptophan 2,3-dioxygenase: MEBOL_003094, MEBOL_004157.
2) L-Formylkynurenine <=> L-Kynurenine. L-Formylkynurenine + H2O <=> Formate + L-Kynurenine (R01959, EC 3.5.1.9). Catalysed by arylformamidase: MEBOL_003446.
3) L-Kynurenine <=> 3-Hydroxy-L-kynurenine. Reaction R01960.
4) 3-Hydroxy-L-kynurenine <=> 3-Hydroxyanthranilate. 3-Hydroxy-L-kynurenine + H2O <=> 3-Hydroxyanthranilate + L-Alanine (R02668, EC 3.7.1.3). Catalysed by kynureninase: MEBOL_003943.
5) 3-Hydroxyanthranilate <=> 2-Amino-3-carboxymuconate semialdehyde. Reaction R02665.
6) 2-Amino-3-carboxymuconate semialdehyde <=> Quinolinate. Quinolinate + H2O <=> 2-Amino-3-carboxymuconate semialdehyde (R04293). Non-enzymatic.
7) Quinolinate <=> Nicotinate D-ribonucleotide. Reaction R03348 (MEBOL_007909), as in step 3 of module M00115.
8) Nicotinate D-ribonucleotide <=> Deamino-NAD+. Reaction R03005 (MEBOL_006246), as in step 4 of module M00115.
9) Deamino-NAD+ <=> NAD+. Reaction R00189 (MEBOL_006513), as in step 5 of module M00115. Alternatively: Reaction R00257 (MEBOL_002582), as in step 5 of module M00115.

De novo pyrimidine biosynthesis, glutamine (+ PRPP) => UMP (module M00051, partly present):
1) L-Glutamine <=> Carbamoyl phosphate. 2 ATP + L-Glutamine + HCO3- + H2O <=> 2 ADP + Orthophosphate + L-Glutamate + Carbamoyl phosphate (R00575, EC 6.3.5.5). Catalysed by carbamoyl-phosphate synthase large subunit: MEBOL_007716; carbamoyl-phosphate synthase small subunit: MEBOL_006842.
2) Carbamoyl phosphate <=> N-Carbamoyl-L-aspartate. Carbamoyl phosphate + L-Aspartate <=> Orthophosphate + N-Carbamoyl-L-aspartate (R01397, EC 2.1.3.2). Catalysed by aspartate carbamoyltransferase catalytic subunit: MEBOL_006840.
3) N-Carbamoyl-L-aspartate <=> (S)-Dihydroorotate. (S)-Dihydroorotate + H2O <=> N-Carbamoyl-L-aspartate (R01993, EC 3.5.2.3). Catalysed by dihydroorotase: MEBOL_006841.
4) (S)-Dihydroorotate <=> Orotate. (S)-Dihydroorotate + Quinone <=> Orotate + Hydroquinone (R01868, EC 1.3.5.2). Catalysed by dihydroorotate dehydrogenase: MEBOL_000146.
5) Orotate + 5-Phospho-alpha-D-ribose 1-diphosphate <=> Orotidine 5'-phosphate. Orotidine 5'-phosphate + Diphosphate <=> Orotate + 5-Phospho-alpha-D-ribose 1-diphosphate (R01870, EC 2.4.2.10). Catalysed by orotate phosphoribosyltransferase: MEBOL_007997.
6) Orotidine 5'-phosphate <=> UMP. Orotidine 5'-phosphate <=> UMP + CO2 (R00965, EC 4.1.1.23). Catalysed by orotidine-5'-phosphate decarboxylase: MEBOL_005842.

C5 isoprenoid biosynthesis, mevalonate pathway (module M00095, partly present):
1) Acetyl-CoA <=> Acetoacetyl-CoA. Reaction R00238 (MEBOL_007213, MEBOL_005462, MEBOL_005627), as in step 28 of module M00087.
2) Acetoacetyl-CoA + Acetyl-CoA <=> (S)-3-Hydroxy-3-methylglutaryl-CoA. (S)-3-Hydroxy-3-methylglutaryl-CoA + CoA <=> Acetyl-CoA + H2O + Acetoacetyl-CoA (R01978, EC 2.3.3.10). Catalysed by hydroxymethylglutaryl-CoA synthase: MEBOL_000910.
3) (S)-3-Hydroxy-3-methylglutaryl-CoA <=> (R)-Mevalonate. Reaction R02082.
4) (R)-Mevalonate <=> (R)-5-Phosphomevalonate. ATP + (R)-Mevalonate <=> ADP + (R)-5-Phosphomevalonate (R02245, EC 2.7.1.36). Catalysed by mevalonate kinase: MEBOL_005714.
5) (R)-5-Phosphomevalonate <=> (R)-5-Diphosphomevalonate. ATP + (R)-5-Phosphomevalonate <=> ADP + (R)-5-Diphosphomevalonate (R03245, EC 2.7.4.2). Catalysed by phosphomevalonate kinase: MEBOL_005716.
6) (R)-5-Diphosphomevalonate <=> Isopentenyl diphosphate. ATP + (R)-5-Diphosphomevalonate <=> ADP + Orthophosphate + Isopentenyl diphosphate + CO2 (R01121, EC 4.1.1.33). Catalysed by diphosphomevalonate decarboxylase: MEBOL_005715.
7) Isopentenyl diphosphate <=> Dimethylallyl diphosphate (R01123, EC 5.3.3.2). Catalysed by isopentenyl-diphosphate Delta-isomerase: MEBOL_005712.

Pimeloyl-ACP biosynthesis, BioC-BioH pathway, malonyl-ACP => pimeloyl-ACP (module M00572, partly present):
1) Malonyl-[acyl-carrier protein] <=> Malonyl-[acp] methyl ester. Reaction R09543.
2) Malonyl-[acp] methyl ester <=> 3-Ketoglutaryl-[acp] methyl ester. Malonyl-[acp] methyl ester + Malonyl-[acyl-carrier protein] <=> 3-Ketoglutaryl-[acp] methyl ester + CO2 + Acyl-carrier protein (R10115, EC 2.3.1.179, 2.3.1.41). Catalysed by 3-oxoacyl-[acyl-carrier-protein] synthase I: MEBOL_001121; 3-oxoacyl-[acyl-carrier-protein] synthase II: MEBOL_000248, MEBOL_001525, MEBOL_001695, MEBOL_003195, MEBOL_005966.
3) 3-Ketoglutaryl-[acp] methyl ester <=> 3-Hydroxyglutaryl-[acp] methyl ester. 3-Ketoglutaryl-[acp] methyl ester + NADPH + H+ <=> 3-Hydroxyglutaryl-[acp] methyl ester + NADP+ (R10116, EC 1.1.1.100). Catalysed by 3-oxoacyl-[acyl-carrier protein] reductase: MEBOL_002704, MEBOL_003044, MEBOL_003610, MEBOL_004723, MEBOL_005964, MEBOL_007830.
4) 3-Hydroxyglutaryl-[acp] methyl ester <=> Enoylglutaryl-[acp] methyl ester. 3-Hydroxyglutaryl-[acp] methyl ester <=> Enoylglutaryl-[acp] methyl ester + H2O (R10117, EC 4.2.1.59). Catalysed by 3-hydroxyacyl-[acyl-carrier-protein] dehydratase: MEBOL_006007.
5) Enoylglutaryl-[acp] methyl ester <=> Glutaryl-[acp] methyl ester. Reaction R10118.
6) Glutaryl-[acp] methyl ester <=> 3-Ketopimeloyl-[acp] methyl ester. Glutaryl-[acp] methyl ester + Malonyl-[acyl-carrier protein] <=> 3-Ketopimeloyl-[acp] methyl ester + CO2 + Acyl-carrier protein (R10119, EC 2.3.1.179, 2.3.1.41). Catalysed by 3-oxoacyl-[acyl-carrier-protein] synthase I: MEBOL_001121; 3-oxoacyl-[acyl-carrier-protein] synthase II: MEBOL_000248, MEBOL_001525, MEBOL_001695, MEBOL_003195, MEBOL_005966.
7) 3-Ketopimeloyl-[acp] methyl ester <=> 3-Hydroxypimeloyl-[acp] methyl ester. 3-Ketopimeloyl-[acp] methyl ester + NADPH + H+ <=> 3-Hydroxypimeloyl-[acp] methyl ester + NADP+ (R10120, EC 1.1.1.100). Catalysed by 3-oxoacyl-[acyl-carrier protein] reductase: MEBOL_002704, MEBOL_003044, MEBOL_003610, MEBOL_004723, MEBOL_005964, MEBOL_007830.
8) 3-Hydroxypimeloyl-[acp] methyl ester <=> Enoylpimeloyl-[acp] methyl ester. 3-Hydroxypimeloyl-[acp] methyl ester <=> Enoylpimeloyl-[acp] methyl ester + H2O (R10121, EC 4.2.1.59). Catalysed by 3-hydroxyacyl-[acyl-carrier-protein] dehydratase: MEBOL_006007.
9) Enoylpimeloyl-[acp] methyl ester <=> Pimeloyl-[acyl-carrier protein] methyl ester. Reaction R10122.
10) Pimeloyl-[acyl-carrier protein] methyl ester <=> Pimeloyl-[acyl-carrier protein]. Reaction R09725.

Shikimate pathway, phosphoenolpyruvate + erythrose-4P => chorismate (module M00022, partly present):
1) Phosphoenolpyruvate + D-Erythrose 4-phosphate <=> 2-Dehydro-3-deoxy-D-arabino-heptonate 7-phosphate. Phosphoenolpyruvate + D-Erythrose 4-phosphate + H2O <=> 2-Dehydro-3-deoxy-D-arabino-heptonate 7-phosphate + Orthophosphate (R01826, EC 2.5.1.54). Catalysed by 3-deoxy-7-phosphoheptulonate synthase: MEBOL_000740, MEBOL_000930, MEBOL_007481.
2) 2-Dehydro-3-deoxy-D-arabino-heptonate 7-phosphate <=> 3-Dehydroquinate. 2-Dehydro-3-deoxy-D-arabino-heptonate 7-phosphate <=> 3-Dehydroquinate + Orthophosphate (R03083, EC 4.2.3.4). Catalysed by 3-dehydroquinate synthase: MEBOL_006852.
3) 3-Dehydroquinate <=> 3-Dehydroshikimate. 3-Dehydroquinate <=> 3-Dehydroshikimate + H2O (R03084, EC 4.2.1.10). Catalysed by 3-dehydroquinate dehydratase II: MEBOL_004930.
4) 3-Dehydroshikimate <=> Shikimate. Reaction R02413.
5) Shikimate <=> Shikimate 3-phosphate. Reaction R02412.
6) Shikimate 3-phosphate <=> 5-O-(1-Carboxyvinyl)-3-phosphoshikimate. Phosphoenolpyruvate + Shikimate 3-phosphate <=> Orthophosphate + 5-O-(1-Carboxyvinyl)-3-phosphoshikimate (R03460, EC 2.5.1.19). Catalysed by 3-phosphoshikimate 1-carboxyvinyltransferase: MEBOL_006851.
7) 5-O-(1-Carboxyvinyl)-3-phosphoshikimate <=> Chorismate. 5-O-(1-Carboxyvinyl)-3-phosphoshikimate <=> Chorismate + Orthophosphate (R01714, EC 4.2.3.5). Catalysed by chorismate synthase: MEBOL_006853.

Pyridoxal phosphate biosynthesis, erythrose-4P => pyridoxal-P (module M00124, partly present):
1) D-Erythrose 4-phosphate <=> 4-Phospho-D-erythronate. Reaction R01825.
2) 4-Phospho-D-erythronate <=> 2-Oxo-3-hydroxy-4-phosphobutanoate. Reaction R04210.
3) 2-Oxo-3-hydroxy-4-phosphobutanoate <=> O-Phospho-4-hydroxy-L-threonine. O-Phospho-4-hydroxy-L-threonine + 2-Oxoglutarate <=> 2-Oxo-3-hydroxy-4-phosphobutanoate + L-Glutamate (R05085, EC 2.6.1.52). Catalysed by phosphoserine aminotransferase: MEBOL_005854.
4) O-Phospho-4-hydroxy-L-threonine <=> 2-Amino-3-oxo-4-phosphonooxybutyrate. O-Phospho-4-hydroxy-L-threonine + NAD+ <=> 2-Amino-3-oxo-4-phosphonooxybutyrate + NADH + H+ (R05681, EC 1.1.1.262). Catalysed by 4-hydroxythreonine-4-phosphate dehydrogenase: MEBOL_003966.
5) 2-Amino-3-oxo-4-phosphonooxybutyrate <=> 3-Amino-2-oxopropyl phosphate. 2-Amino-3-oxo-4-phosphonooxybutyrate <=> 3-Amino-2-oxopropyl phosphate + CO2 (R07406, EC 1.1.1.262). Catalysed by 4-hydroxythreonine-4-phosphate dehydrogenase: MEBOL_003966.
6) 3-Amino-2-oxopropyl phosphate <=> Pyridoxine phosphate. 3-Amino-2-oxopropyl phosphate + 1-Deoxy-D-xylulose 5-phosphate <=> Pyridoxine phosphate + Orthophosphate + 2 H2O (R05838, EC 2.6.99.2). Catalysed by pyridoxine 5-phosphate synthase: MEBOL_007788.
7) Pyridoxine phosphate <=> Pyridoxal phosphate. Pyridoxine phosphate + Oxygen <=> Hydrogen peroxide + Pyridoxal phosphate (R00278, EC 1.4.3.5). Catalysed by pyridoxamine 5'-phosphate oxidase: MEBOL_004782.

Methylcitrate cycle (module M00982, partly present):
1) Oxaloacetate + Propanoyl-CoA <=> 2-Methylcitrate. Reaction R00931.
2) 2-Methylcitrate <=> 2-Methyl-trans-aconitate. Reaction R11263.
3) 2-Methyl-trans-aconitate <=> (Z)-But-2-ene-1,2,3-tricarboxylate. Reaction R11264.
4) (Z)-But-2-ene-1,2,3-tricarboxylate <=> (2S,3R)-3-Hydroxybutane-1,2,3-tricarboxylate. (2S,3R)-3-Hydroxybutane-1,2,3-tricarboxylate <=> (Z)-But-2-ene-1,2,3-tricarboxylate + H2O (R04425, EC 4.2.1.99). Catalysed by aconitate hydratase A / 2-methylisocitrate dehydratase: MEBOL_004872.
5) (2S,3R)-3-Hydroxybutane-1,2,3-tricarboxylate <=> Succinate. (2S,3R)-3-Hydroxybutane-1,2,3-tricarboxylate <=> Pyruvate + Succinate (R00409, EC 4.1.3.30). Catalysed by isocitrate/methylisocitrate lyase: MEBOL_002098.
6) Succinate <=> Fumarate. Reaction R02164 (MEBOL_006871, MEBOL_006872, MEBOL_004514), as in step 8 of module M00009.
7) Fumarate <=> (S)-Malate. Reaction R01082 (MEBOL_003831, MEBOL_002095), as in step 9 of module M00009.
8) (S)-Malate <=> Oxaloacetate. Reaction R00342 (MEBOL_006870), as in step 10 of module M00009.
